Folate transport and metabolism - Vibrio sp. VB16
KEGG pathway viv04981
Organism: Vibrio sp. VB16 (Prokaryotes > Bacteria > other Gammaproteobacteria > Vibrio)
Genes are placed on KEGG's reference pathway by orthology. The organism may not use every step.
Only part of this genome's gene assignments is listed here.
Class: Organismal Systems > Digestive system

[Genes]
  IUZ65_012770: serine hydroxymethyltransferase [K00600; EC 2.1.2.1]
